A KEGG organism pathway
Organism: Bradyrhizobium sp. Ash2021 (Prokaryotes > Bacteria > Alphaproteobacteria > Bradyrhizobium)
Derived from the reference map by orthology, which does not show that the pathway is active here.
Only part of this genome's gene assignments is listed here.

Reactions:
Dolichyl phosphate D-mannose + [Protein]-L-serine => (Man)1 (Ser/Thr)1. Dolichyl phosphate D-mannose + [Protein]-L-serine <=> Dolichyl phosphate + G13027 (R07620, EC 2.4.1.109). Catalysed by dolichyl-phosphate-mannose-protein mannosyltransferase: NL528_12365.

Name of this pathway: Mannose type O-glycan biosynthesis - Bradyrhizobium sp. Ash2021
KEGG pathway braa00515
Class: Metabolism > Glycan biosynthesis and metabolism

Biosynthesis of mammalian O-mannosyl glycans is initiated by the transfer of mannose from mannose-P-Dol to serine or threonine residue, followed by extensions with N-acetylglucosamine (GlcNAc) and galactose (Gal) to generate core M1, M2 and M3 glycans. Core M1 and M2 glycans can then be further attached by fucose residues, sialic acid terminals and sulfatded glucuroinc acid terminals. Core M3 glycan is involved in the synthesis of alpha-dystroglycan, a heavily glycosylated protein found in muscle and brain tissues. Core M3 glycan contains a tandem repeat of ribitol 5-phosphate (Rbo5P) and -alpha3-GlcA-beta3-Xyl- repeating structures. Defects of genes encoding core glycans and modified core M3 glycans are associated with various congenital diseases, such as muscular dystrophies caused by reduced O-mannosylation of alpha-dystroglycan in skeletal muscles.
